Nucleotide interconversion in an organism or community that the file does not name
Subsystem of Aliivibrio_sp_A10_bc56_testmultiplegenomes (TheMEMOLab/SalmonMicrobialGenomeAtlas_SMGA), a genome-scale metabolic model of an organism or community that the file does not name. It holds 80 reactions and 54 genes.

1. 2,3-Cyclic UMP 3-nucleotidohydrolase (23PDE2)
   2,3-cyclic UMP(1-) + H2O -> 3-UMP(2-) + H+  (cytosol)
   Genes: Aliivibrio_sp._A10_bc56__testmultiplegenomes.RAST.CDS.2680 or Aliivibrio_sp._A10_bc56__testmultiplegenomes.RAST.CDS.1403

2. 2,3-Cyclic CMP 3-nucleotidohydrolase (23PDE4)
   2,3-Cyclic CMP + H2O -> 3-cmp + H+  (cytosol)
   Genes: Aliivibrio_sp._A10_bc56__testmultiplegenomes.RAST.CDS.2680 or Aliivibrio_sp._A10_bc56__testmultiplegenomes.RAST.CDS.1403

3. 2,3-Cyclic AMP 3-nucleotidohydrolase (23PDE7)
   2,3-Cyclic AMP + H2O -> 3-AMP(2-) + H+  (cytosol)
   Genes: Aliivibrio_sp._A10_bc56__testmultiplegenomes.RAST.CDS.2680 or Aliivibrio_sp._A10_bc56__testmultiplegenomes.RAST.CDS.1403

4. 2,3-Cyclic GMP 3-nucleotidohydrolase (23PDE9)
   2,3-Cyclic GMP + H2O -> 3-GMP + H+  (cytosol)
   Genes: Aliivibrio_sp._A10_bc56__testmultiplegenomes.RAST.CDS.1403 or Aliivibrio_sp._A10_bc56__testmultiplegenomes.RAST.CDS.2680

5. Adenylate Kinase (ADK1), EC 2.7.4.3
   AMP + ATP <-> 2 ADP  (cytosol)
   Genes: Aliivibrio_sp._A10_bc56__testmultiplegenomes.RAST.CDS.1869

6. adenylate kinase (Inorganic triphosphate) (ADK2), EC 2.7.4.3
   AMP + triphosphate(5-) <-> ADP + Diphosphate  (cytosol)
   Genes: Aliivibrio_sp._A10_bc56__testmultiplegenomes.RAST.CDS.1869

7. Adenylate Cyclase (ADNCYC), EC 4.6.1.1
   ATP -> 3,5-cyclic AMP(1-) + Diphosphate  (cytosol)
   Genes: Aliivibrio_sp._A10_bc56__testmultiplegenomes.RAST.CDS.3355 or Aliivibrio_sp._A10_bc56__testmultiplegenomes.RAST.CDS.3475 or Aliivibrio_sp._A10_bc56__testmultiplegenomes.RAST.CDS.1135 or Aliivibrio_sp._A10_bc56__testmultiplegenomes.RAST.CDS.3311

8. 3, 5-Cyclic-Nucleotide Phosphodiesterase (PDE1), EC 3.1.4.17, 3.1.4.53
   3,5-cyclic AMP(1-) + H2O -> AMP + H+  (cytosol)
   Genes: Aliivibrio_sp._A10_bc56__testmultiplegenomes.RAST.CDS.1422 or Aliivibrio_sp._A10_bc56__testmultiplegenomes.RAST.CDS.2396

9. ADPribose Diphosphatase (ADPRDP), EC 3.6.1.13
   ADPribose + H2O -> AMP + 2 H+ + alpha-D-Ribose 5-phosphate  (cytosol)
   Genes: Aliivibrio_sp._A10_bc56__testmultiplegenomes.RAST.CDS.1420

10. Ap4A hydrolase (AP4AH), EC 3.6.1.41
   P(1),P(4)-bis(5-adenosyl) tetraphosphate(4-) + H2O -> 2 ADP + 2 H+  (cytosol)
   Genes: Aliivibrio_sp._A10_bc56__testmultiplegenomes.RAST.CDS.1341

11. 3, 5-Bisphosphate Nucleotidase (BPNT), EC 3.1.3.7, 3.1.3.97
   H2O + adenosine 3,5-bismonophosphate(4-) -> AMP + phosphate  (cytosol)
   Genes: Aliivibrio_sp._A10_bc56__testmultiplegenomes.RAST.CDS.959

12. CMP nucleosidase (CMPN), EC 3.2.2.10
   CMP + H2O -> cytosine + alpha-D-Ribose 5-phosphate  (cytosol)
   Genes: Aliivibrio_sp._A10_bc56__testmultiplegenomes.RAST.CDS.1662

13. ATPcytidine 5-Phosphotransferase (CYTDK1), EC 2.7.1.213, 2.7.1.48
   ATP + Cytidine -> ADP + CMP + H+  (cytosol)
   Genes: Aliivibrio_sp._A10_bc56__testmultiplegenomes.RAST.CDS.242

14. cytidine kinase (GTP) (CYTDK2), EC 2.7.1.213, 2.7.1.48
   Cytidine + GTP -> CMP + GDP + H+  (cytosol)
   Genes: Aliivibrio_sp._A10_bc56__testmultiplegenomes.RAST.CDS.242

15. Cytidylate Kinase (CMP) (CYTK1), EC 2.7.4.14, 2.7.4.25
   ATP + CMP <-> ADP + CDP  (cytosol)
   Genes: Aliivibrio_sp._A10_bc56__testmultiplegenomes.RAST.CDS.250

16. Nucleoside-Diphosphate Kinase (ATP:CDP) (NDPK3), EC 2.7.4.6
   ATP + CDP <-> ADP + CTP  (cytosol)
   Genes: Aliivibrio_sp._A10_bc56__testmultiplegenomes.RAST.CDS.1685

17. Nucleoside triphosphate pyrophosphorylase (ctp) (NTPP4), EC 3.6.1.65, 3.6.1.8, 3.6.1.9
   CTP + H2O -> CMP + H+ + Diphosphate  (cytosol)
   Genes: Aliivibrio_sp._A10_bc56__testmultiplegenomes.RAST.CDS.548

18. ribonucleoside-triphosphate reductase (CTP) (RNTR3), EC 1.17.4.2
   CTP + Reduced thioredoxin -> dCTP + H2O + Oxidized thioredoxin  (cytosol)
   Genes: Aliivibrio_sp._A10_bc56__testmultiplegenomes.RAST.CDS.3770

19. Nucleoside-Diphosphate Kinase (ATP:dCDP) (NDPK7), EC 2.7.4.6
   ATP + dCDP <-> ADP + dCTP  (cytosol)
   Genes: Aliivibrio_sp._A10_bc56__testmultiplegenomes.RAST.CDS.1685

20. Ribonucleoside-Diphosphate Reductase (CDP) (RNDR3), EC 1.17.4.1
   CDP + Reduced thioredoxin -> dCDP + H2O + Oxidized thioredoxin  (cytosol)
   Genes: Aliivibrio_sp._A10_bc56__testmultiplegenomes.RAST.CDS.2293 or Aliivibrio_sp._A10_bc56__testmultiplegenomes.RAST.CDS.2294

21. Cytidylate Kinase (dCMP) (CYTK2), EC 2.7.4.13, 2.7.4.14, 2.7.4.25
   ATP + dCMP <-> ADP + dCDP  (cytosol)
   Genes: Aliivibrio_sp._A10_bc56__testmultiplegenomes.RAST.CDS.250

22. ribonucleoside-diphosphate reductase (CDP) (glutaredoxin) (RNDR3b)
   CDP + glutaredoxin (reduced) -> dCDP + glutaredoxin (oxidized) + H2O  (cytosol)
   Genes: Aliivibrio_sp._A10_bc56__testmultiplegenomes.RAST.CDS.1976 or Aliivibrio_sp._A10_bc56__testmultiplegenomes.RAST.CDS.68

23. Deoxyuridine Kinase (ATP:Deoxyuridine) (DURIK1), EC 2.7.1.145, 2.7.1.21
   ATP + Deoxyuridine -> ADP + dUMP + H+  (cytosol)
   Genes: Aliivibrio_sp._A10_bc56__testmultiplegenomes.RAST.CDS.85

24. Thymidylate Synthase (TMDS), EC 2.1.1.45
   dUMP + 5,10-Methylenetetrahydrofolate -> 7,8-Dihydrofolate + dTMP  (cytosol)
   Genes: Aliivibrio_sp._A10_bc56__testmultiplegenomes.RAST.CDS.596

25. DTMP Kinase (DTMPK), EC 2.7.4.12, 2.7.4.13, 2.7.4.9
   ATP + dTMP -> ADP + dTDP  (cytosol)
   Genes: Aliivibrio_sp._A10_bc56__testmultiplegenomes.RAST.CDS.224

26. Nucleoside-Diphosphate Kinase (ATP:dTDP) (NDPK4), EC 2.7.4.6
   ATP + dTDP <-> ADP + dTTP  (cytosol)
   Genes: Aliivibrio_sp._A10_bc56__testmultiplegenomes.RAST.CDS.1685

27. Nucleoside triphosphate pyrophosphorylase (dttp) (NTPP7), EC 3.6.1.19, 3.6.1.9
   dTTP + H2O -> dTMP + H+ + Diphosphate  (cytosol)
   Genes: Aliivibrio_sp._A10_bc56__testmultiplegenomes.RAST.CDS.548

28. ATP:dUMP Phosphotransferase (URIDK3)
   ATP + dUMP <-> ADP + dUDP  (cytosol)
   Genes: Aliivibrio_sp._A10_bc56__testmultiplegenomes.RAST.CDS.224

29. Nucleoside-Diphosphate Kinase (ATP:dUDP) (NDPK6), EC 2.7.4.6
   ATP + dUDP <-> ADP + dUTP  (cytosol)
   Genes: Aliivibrio_sp._A10_bc56__testmultiplegenomes.RAST.CDS.1685

30. Deoxyuridine Phosphorylase (DURIPP), EC 2.4.2.1, 2.4.2.2, 2.4.2.3
   Deoxyuridine + phosphate <-> 2-Deoxy-D-ribose 1-phosphate + uracil  (cytosol)
   Genes: Aliivibrio_sp._A10_bc56__testmultiplegenomes.RAST.CDS.1570 or Aliivibrio_sp._A10_bc56__testmultiplegenomes.RAST.CDS.3096

31. Gp4G hydrolase (GP4GH)
   P1,P4-Bis(5-guanosyl) tetraphosphate + H2O -> 2 GDP + 2 H+  (cytosol)
   Genes: Aliivibrio_sp._A10_bc56__testmultiplegenomes.RAST.CDS.1341

32. guanosine-5-triphosphate,3-diphosphate diphosphatase (GTPDPDP), EC 3.6.1.11, 3.6.1.40
   Guanosine 3-diphosphate 5-triphosphate + H2O -> H+ + phosphate + Guanosine 3,5-bis(diphosphate)  (cytosol)
   Genes: Aliivibrio_sp._A10_bc56__testmultiplegenomes.RAST.CDS.1123

33. guanosine-3,5-bis(diphosphate) 3-diphosphatase (PPGPPDP), EC 3.1.7.2
   H2O + Guanosine 3,5-bis(diphosphate) -> GDP + Diphosphate  (cytosol)
   Genes: Aliivibrio_sp._A10_bc56__testmultiplegenomes.RAST.CDS.1168

34. Nucleoside-Diphosphate Kinase (ATP:GDP) (NDPK1), EC 2.7.4.6
   ATP + GDP <-> ADP + GTP  (cytosol)
   Genes: Aliivibrio_sp._A10_bc56__testmultiplegenomes.RAST.CDS.1685

35. Nucleoside-Diphosphate Kinase (ATP:DIDP) (NDPK10), EC 2.7.4.6
   ATP + dIDP <-> ADP + dITP(4-)  (cytosol)
   Genes: Aliivibrio_sp._A10_bc56__testmultiplegenomes.RAST.CDS.1685

36. Nucleoside Triphosphate Pyrophosphorylase (dITP) (NTPP10), EC 3.6.1.-, 3.6.1.66
   dITP(4-) + H2O -> 2-deoxyinosine 5-phosphate(2-) + H+ + Diphosphate  (cytosol)
   Genes: Aliivibrio_sp._A10_bc56__testmultiplegenomes.RAST.CDS.630

37. Nucleoside-Diphosphate Kinase (ATP:UDP) (NDPK2), EC 2.7.4.6
   ATP + UDP <-> ADP + UTP  (cytosol)
   Genes: Aliivibrio_sp._A10_bc56__testmultiplegenomes.RAST.CDS.1685

38. CTP Synthase (NH3) (CTPS1), EC 6.3.4.2
   ATP + Ammonium + UTP -> ADP + CTP + 2 H+ + phosphate  (cytosol)
   Genes: Aliivibrio_sp._A10_bc56__testmultiplegenomes.RAST.CDS.547

39. UTPcytidine 5-phosphotransferase (CYTDK4)
   Cytidine + UTP -> CMP + H+ + UDP  (cytosol)
   Genes: Aliivibrio_sp._A10_bc56__testmultiplegenomes.RAST.CDS.242

40. Nucleoside triphosphate pyrophosphorylase (utp) (NTPP8), EC 3.6.1.8, 3.6.1.9
   H2O + UTP -> H+ + Diphosphate + UMP  (cytosol)
   Genes: Aliivibrio_sp._A10_bc56__testmultiplegenomes.RAST.CDS.548

41. UMP Kinase (UMPK), EC 2.7.4.14, 2.7.4.22, 2.7.4.4
   ATP + UMP <-> ADP + UDP  (cytosol)
   Genes: Aliivibrio_sp._A10_bc56__testmultiplegenomes.RAST.CDS.464

42. ribonucleoside-triphosphate reductase (UTP) (RNTR4), EC 1.17.4.2
   Reduced thioredoxin + UTP -> dUTP + H2O + Oxidized thioredoxin  (cytosol)
   Genes: Aliivibrio_sp._A10_bc56__testmultiplegenomes.RAST.CDS.3770

43. 5-Nucleotidase (dAMP) (NTD6), EC 3.1.3.5, 3.1.3.89
   dAMP(2-) + H2O -> 2-deoxyadenosine + phosphate  (cytosol)
   Genes: (Aliivibrio_sp._A10_bc56__testmultiplegenomes.RAST.CDS.3089 or Aliivibrio_sp._A10_bc56__testmultiplegenomes.RAST.CDS.1858 or Aliivibrio_sp._A10_bc56__testmultiplegenomes.RAST.CDS.2588 or Aliivibrio_sp._A10_bc56__testmultiplegenomes.RAST.CDS.2680) or Aliivibrio_sp._A10_bc56__testmultiplegenomes.RAST.CDS.541 or (Aliivibrio_sp._A10_bc56__testmultiplegenomes.RAST.CDS.1123 or Aliivibrio_sp._A10_bc56__testmultiplegenomes.RAST.CDS.541)

44. Deoxyadenosine Deaminase (DADA), EC 3.5.4.4
   2-deoxyadenosine + H2O + H+ -> Deoxyinosine + Ammonium  (cytosol)
   Genes: Aliivibrio_sp._A10_bc56__testmultiplegenomes.RAST.CDS.1158

45. 5-Nucleotidase (AMP) (NTD7), EC 3.1.3.5
   AMP + H2O -> Adenosine + phosphate  (cytosol)
   Genes: Aliivibrio_sp._A10_bc56__testmultiplegenomes.RAST.CDS.541 or (Aliivibrio_sp._A10_bc56__testmultiplegenomes.RAST.CDS.3089 or Aliivibrio_sp._A10_bc56__testmultiplegenomes.RAST.CDS.1858 or Aliivibrio_sp._A10_bc56__testmultiplegenomes.RAST.CDS.2588 or Aliivibrio_sp._A10_bc56__testmultiplegenomes.RAST.CDS.2680)

46. Purine-Nucleoside Phosphorylase (Adenosine) (PUNP1), EC 2.4.2.1
   Adenosine + phosphate <-> Adenine + alpha-D-Ribose 1-phosphate  (cytosol)
   Genes: Aliivibrio_sp._A10_bc56__testmultiplegenomes.RAST.CDS.1570 or Aliivibrio_sp._A10_bc56__testmultiplegenomes.RAST.CDS.3096

47. Purine-Nucleoside Phosphorylase (Xanthosine) (PUNP7), EC 2.4.2.-, 2.4.2.1
   phosphate + xanthosine <-> alpha-D-Ribose 1-phosphate + Xanthine  (cytosol)
   Genes: Aliivibrio_sp._A10_bc56__testmultiplegenomes.RAST.CDS.1570 or Aliivibrio_sp._A10_bc56__testmultiplegenomes.RAST.CDS.3096

48. nucleoside-triphosphatase (XTP) (NTP12), EC 3.6.1
   H2O + XTP -> H+ + phosphate + XDP  (cytosol)
   Genes: Aliivibrio_sp._A10_bc56__testmultiplegenomes.RAST.CDS.1628

49. nucleoside-triphosphatase (GTP) (NTP3), EC 3.6.1.15, 3.6.1.5, 3.6.5.1
   GTP + H2O -> GDP + H+ + phosphate  (cytosol)
   Genes: Aliivibrio_sp._A10_bc56__testmultiplegenomes.RAST.CDS.4090 or Aliivibrio_sp._A10_bc56__testmultiplegenomes.RAST.CDS.824

50. Nucleoside Triphosphate Pyrophosphorylase (XTP) (NTPP11), EC 3.6.1.-, 3.6.1.66
   H2O + XTP -> H+ + Diphosphate + Xanthosine 5-phosphate  (cytosol)
   Genes: Aliivibrio_sp._A10_bc56__testmultiplegenomes.RAST.CDS.630

51. GMP Synthase (GMPS2), EC 6.3.5.2
   ATP + L-glutamine + H2O + Xanthosine 5-phosphate -> AMP + L-glutamate + GMP + 2 H+ + Diphosphate  (cytosol)
   Genes: Aliivibrio_sp._A10_bc56__testmultiplegenomes.RAST.CDS.1698 or Aliivibrio_sp._A10_bc56__testmultiplegenomes.RAST.CDS.1698

52. Guanylate Kinase (GMP:ATP) (GK1), EC 2.7.4.8
   ATP + GMP <-> ADP + GDP  (cytosol)
   Genes: Aliivibrio_sp._A10_bc56__testmultiplegenomes.RAST.CDS.1170

53. guanylate kinase (GMPdATP) (GK2), EC 2.7.4.8
   dATP + GMP <-> dADP + GDP  (cytosol)
   Genes: Aliivibrio_sp._A10_bc56__testmultiplegenomes.RAST.CDS.1170

54. Nucleoside-Diphosphate Kinase (ATP:dADP) (NDPK8), EC 2.7.4.6
   ATP + dADP <-> ADP + dATP  (cytosol)
   Genes: Aliivibrio_sp._A10_bc56__testmultiplegenomes.RAST.CDS.1685

55. ATP:AMP Phosphotransferase Ec:2.7.4.11 (r0345)
   ATP + dAMP(2-) <-> ADP + dADP  (cytosol)
   Genes: Aliivibrio_sp._A10_bc56__testmultiplegenomes.RAST.CDS.1869

56. GMP Reductase (GMPR), EC 1.7.1.7
   GMP + 2 H+ + NADPH -> IMP + NADP+ + Ammonium  (cytosol)
   Genes: Aliivibrio_sp._A10_bc56__testmultiplegenomes.RAST.CDS.3599 or Aliivibrio_sp._A10_bc56__testmultiplegenomes.RAST.CDS.3557

57. Adenylosuccinate Synthase (ADSS), EC 6.3.4.4
   L-aspartate + GTP + IMP -> N6-(1,2-Dicarboxyethyl)-AMP + GDP + 2 H+ + phosphate  (cytosol)
   Genes: Aliivibrio_sp._A10_bc56__testmultiplegenomes.RAST.CDS.812 or Aliivibrio_sp._A10_bc56__testmultiplegenomes.RAST.CDS.2156

58. IMP Dehydrogenase (IMPD), EC 1.1.1.205
   H2O + IMP + NAD+ -> H+ + NADH + Xanthosine 5-phosphate  (cytosol)
   Genes: Aliivibrio_sp._A10_bc56__testmultiplegenomes.RAST.CDS.1697

59. 5-Nucleotidase (XMP) (NTD10), EC 3.1.3.5
   H2O + Xanthosine 5-phosphate -> phosphate + xanthosine  (cytosol)
   Genes: Aliivibrio_sp._A10_bc56__testmultiplegenomes.RAST.CDS.541 or (Aliivibrio_sp._A10_bc56__testmultiplegenomes.RAST.CDS.3089 or Aliivibrio_sp._A10_bc56__testmultiplegenomes.RAST.CDS.2588 or Aliivibrio_sp._A10_bc56__testmultiplegenomes.RAST.CDS.2680 or Aliivibrio_sp._A10_bc56__testmultiplegenomes.RAST.CDS.1858) or (Aliivibrio_sp._A10_bc56__testmultiplegenomes.RAST.CDS.541 or Aliivibrio_sp._A10_bc56__testmultiplegenomes.RAST.CDS.1123)

60. 5-Nucleotidase (GMP) (NTD9), EC 3.1.3.5
   GMP + H2O -> Guanosine + phosphate  (cytosol)
   Genes: Aliivibrio_sp._A10_bc56__testmultiplegenomes.RAST.CDS.541 or (Aliivibrio_sp._A10_bc56__testmultiplegenomes.RAST.CDS.3089 or Aliivibrio_sp._A10_bc56__testmultiplegenomes.RAST.CDS.1858 or Aliivibrio_sp._A10_bc56__testmultiplegenomes.RAST.CDS.2680 or Aliivibrio_sp._A10_bc56__testmultiplegenomes.RAST.CDS.2588) or (Aliivibrio_sp._A10_bc56__testmultiplegenomes.RAST.CDS.1123 or Aliivibrio_sp._A10_bc56__testmultiplegenomes.RAST.CDS.541)

61. guanosine kinase (GSNK), EC 2.7.1.73
   ATP + Guanosine -> ADP + GMP + H+  (cytosol)
   Genes: Aliivibrio_sp._A10_bc56__testmultiplegenomes.RAST.CDS.3600 or Aliivibrio_sp._A10_bc56__testmultiplegenomes.RAST.CDS.1997

62. Nucleoside triphosphate pyrophosphorylase (atp) (NTPP6), EC 3.6.1.8, 3.6.1.9
   ATP + H2O -> AMP + H+ + Diphosphate  (cytosol)
   Genes: Aliivibrio_sp._A10_bc56__testmultiplegenomes.RAST.CDS.548

63. Ribonucleoside-Diphosphate Reductase (ADP) (RNDR1), EC 1.17.4.1
   ADP + Reduced thioredoxin -> dADP + H2O + Oxidized thioredoxin  (cytosol)
   Genes: Aliivibrio_sp._A10_bc56__testmultiplegenomes.RAST.CDS.2293 or Aliivibrio_sp._A10_bc56__testmultiplegenomes.RAST.CDS.2294

64. ribonucleoside-diphosphate reductase (ADP) (glutaredoxin) (RNDR1b)
   ADP + glutaredoxin (reduced) -> dADP + glutaredoxin (oxidized) + H2O  (cytosol)
   Genes: Aliivibrio_sp._A10_bc56__testmultiplegenomes.RAST.CDS.68 or Aliivibrio_sp._A10_bc56__testmultiplegenomes.RAST.CDS.1976

65. Ribonucleoside-Diphosphate Reductase (GDP) (RNDR2), EC 1.17.4.1
   GDP + Reduced thioredoxin -> dGDP + H2O + Oxidized thioredoxin  (cytosol)
   Genes: (Aliivibrio_sp._A10_bc56__testmultiplegenomes.RAST.CDS.2931 or Aliivibrio_sp._A10_bc56__testmultiplegenomes.RAST.CDS.1125) or Aliivibrio_sp._A10_bc56__testmultiplegenomes.RAST.CDS.2293 or Aliivibrio_sp._A10_bc56__testmultiplegenomes.RAST.CDS.2294

66. Deoxyguanylate Kinase (dGMP:ATP) (DGK1), EC 2.7.4.12, 2.7.4.13, 2.7.4.8
   ATP + dGMP <-> ADP + dGDP  (cytosol)
   Genes: Aliivibrio_sp._A10_bc56__testmultiplegenomes.RAST.CDS.1170

67. Nucleoside-Diphosphate Kinase (ATP:dGDP) (NDPK5), EC 2.7.4.6
   ATP + dGDP <-> ADP + dGTP  (cytosol)
   Genes: Aliivibrio_sp._A10_bc56__testmultiplegenomes.RAST.CDS.1685

68. Nucleoside triphosphate pyrophosphorylase (dgtp) (NTPP1), EC 3.6.1.-, 3.6.1.19, 3.6.1.9
   dGTP + H2O -> dGMP + H+ + Diphosphate  (cytosol)
   Genes: Aliivibrio_sp._A10_bc56__testmultiplegenomes.RAST.CDS.548

69. 5-Nucleotidase (dGMP) (NTD8), EC 3.1.3.5, 3.1.3.89
   dGMP + H2O -> Deoxyguanosine + phosphate  (cytosol)
   Genes: (Aliivibrio_sp._A10_bc56__testmultiplegenomes.RAST.CDS.1123 or Aliivibrio_sp._A10_bc56__testmultiplegenomes.RAST.CDS.541) or Aliivibrio_sp._A10_bc56__testmultiplegenomes.RAST.CDS.541 or (Aliivibrio_sp._A10_bc56__testmultiplegenomes.RAST.CDS.1858 or Aliivibrio_sp._A10_bc56__testmultiplegenomes.RAST.CDS.2680 or Aliivibrio_sp._A10_bc56__testmultiplegenomes.RAST.CDS.2588 or Aliivibrio_sp._A10_bc56__testmultiplegenomes.RAST.CDS.3089)

70. Ribonucleoside-Diphosphate Reductase (UDP) (RNDR4), EC 1.17.4.1
   Reduced thioredoxin + UDP -> dUDP + H2O + Oxidized thioredoxin  (cytosol)
   Genes: Aliivibrio_sp._A10_bc56__testmultiplegenomes.RAST.CDS.2293 or Aliivibrio_sp._A10_bc56__testmultiplegenomes.RAST.CDS.2294

71. ribonucleoside-diphosphate reductase (UDP) (glutaredoxin) (RNDR4b)
   glutaredoxin (reduced) + UDP -> dUDP + glutaredoxin (oxidized) + H2O  (cytosol)
   Genes: Aliivibrio_sp._A10_bc56__testmultiplegenomes.RAST.CDS.68 or Aliivibrio_sp._A10_bc56__testmultiplegenomes.RAST.CDS.1976

72. ribonucleoside-triphosphate reductase (ATP) (RNTR1), EC 1.17.4.2
   ATP + Reduced thioredoxin -> dATP + H2O + Oxidized thioredoxin  (cytosol)
   Genes: Aliivibrio_sp._A10_bc56__testmultiplegenomes.RAST.CDS.3770

73. ribonucleoside-triphosphate reductase (GTP) (RNTR2), EC 1.17.4.2
   GTP + Reduced thioredoxin -> dGTP + H2O + Oxidized thioredoxin  (cytosol)
   Genes: Aliivibrio_sp._A10_bc56__testmultiplegenomes.RAST.CDS.3770

74. Sulfate Adenylyltransferase (SADT), EC 2.7.7.4
   ATP + H+ + sulfate -> 5-adenylyl sulfate(2-) + Diphosphate  (cytosol)
   Genes: Aliivibrio_sp._A10_bc56__testmultiplegenomes.RAST.CDS.1404 or Aliivibrio_sp._A10_bc56__testmultiplegenomes.RAST.CDS.1405

75. Adenylyl-Sulfate Kinase (ADSK), EC 2.7.1.25
   5-adenylyl sulfate(2-) + ATP -> ADP + H+ + Phosphoadenosine phosphosulfate  (cytosol)
   Genes: Aliivibrio_sp._A10_bc56__testmultiplegenomes.RAST.CDS.1407

76. Thymidine Kinase (ATP:Thymidine) (TMDK1), EC 2.7.1.145, 2.7.1.21
   ATP + Thymidine -> ADP + dTMP + H+  (cytosol)
   Genes: Aliivibrio_sp._A10_bc56__testmultiplegenomes.RAST.CDS.85

77. ITPcytidine 5-phosphotransferase (CYTDK3)
   Cytidine + ITP(3-) -> CMP + H+ + IDP(3-)  (cytosol)
   Genes: Aliivibrio_sp._A10_bc56__testmultiplegenomes.RAST.CDS.242

78. Nucleoside-Diphosphate Kinase (ATP:IDP) (NDPK9), EC 2.7.4.6
   ATP + IDP(3-) <-> ADP + ITP(3-)  (cytosol)
   Genes: Aliivibrio_sp._A10_bc56__testmultiplegenomes.RAST.CDS.1685

79. nucleoside-triphosphatase (ITP) (NTP10), EC 3.6.1, 3.6.1.5
   H2O + ITP(3-) -> H+ + IDP(3-) + phosphate  (cytosol)
   Genes: Aliivibrio_sp._A10_bc56__testmultiplegenomes.RAST.CDS.1628

80. Nucleoside Triphosphate Pyrophosphorylase (ITP) (NTPP9), EC 3.6.1.-, 3.6.1.8, 3.6.1.9
   H2O + ITP(3-) -> H+ + IMP + Diphosphate  (cytosol)
   Genes: Aliivibrio_sp._A10_bc56__testmultiplegenomes.RAST.CDS.630

Genes: Aliivibrio_sp._A10_bc56__testmultiplegenomes.RAST.CDS.2680, Aliivibrio_sp._A10_bc56__testmultiplegenomes.RAST.CDS.1403, Aliivibrio_sp._A10_bc56__testmultiplegenomes.RAST.CDS.1869, Aliivibrio_sp._A10_bc56__testmultiplegenomes.RAST.CDS.3355, Aliivibrio_sp._A10_bc56__testmultiplegenomes.RAST.CDS.3475, Aliivibrio_sp._A10_bc56__testmultiplegenomes.RAST.CDS.1135, Aliivibrio_sp._A10_bc56__testmultiplegenomes.RAST.CDS.3311, Aliivibrio_sp._A10_bc56__testmultiplegenomes.RAST.CDS.1420, Aliivibrio_sp._A10_bc56__testmultiplegenomes.RAST.CDS.1407, Aliivibrio_sp._A10_bc56__testmultiplegenomes.RAST.CDS.812, Aliivibrio_sp._A10_bc56__testmultiplegenomes.RAST.CDS.2156, Aliivibrio_sp._A10_bc56__testmultiplegenomes.RAST.CDS.1341, Aliivibrio_sp._A10_bc56__testmultiplegenomes.RAST.CDS.959, Aliivibrio_sp._A10_bc56__testmultiplegenomes.RAST.CDS.1662, Aliivibrio_sp._A10_bc56__testmultiplegenomes.RAST.CDS.547, Aliivibrio_sp._A10_bc56__testmultiplegenomes.RAST.CDS.242, Aliivibrio_sp._A10_bc56__testmultiplegenomes.RAST.CDS.250, Aliivibrio_sp._A10_bc56__testmultiplegenomes.RAST.CDS.1158, Aliivibrio_sp._A10_bc56__testmultiplegenomes.RAST.CDS.1170, Aliivibrio_sp._A10_bc56__testmultiplegenomes.RAST.CDS.224, Aliivibrio_sp._A10_bc56__testmultiplegenomes.RAST.CDS.85, Aliivibrio_sp._A10_bc56__testmultiplegenomes.RAST.CDS.1570, Aliivibrio_sp._A10_bc56__testmultiplegenomes.RAST.CDS.3096, Aliivibrio_sp._A10_bc56__testmultiplegenomes.RAST.CDS.3599, Aliivibrio_sp._A10_bc56__testmultiplegenomes.RAST.CDS.3557, Aliivibrio_sp._A10_bc56__testmultiplegenomes.RAST.CDS.1698, Aliivibrio_sp._A10_bc56__testmultiplegenomes.RAST.CDS.3600, Aliivibrio_sp._A10_bc56__testmultiplegenomes.RAST.CDS.1997, Aliivibrio_sp._A10_bc56__testmultiplegenomes.RAST.CDS.1123, Aliivibrio_sp._A10_bc56__testmultiplegenomes.RAST.CDS.1697, Aliivibrio_sp._A10_bc56__testmultiplegenomes.RAST.CDS.1685, Aliivibrio_sp._A10_bc56__testmultiplegenomes.RAST.CDS.541, Aliivibrio_sp._A10_bc56__testmultiplegenomes.RAST.CDS.3089, Aliivibrio_sp._A10_bc56__testmultiplegenomes.RAST.CDS.2588, Aliivibrio_sp._A10_bc56__testmultiplegenomes.RAST.CDS.1858, Aliivibrio_sp._A10_bc56__testmultiplegenomes.RAST.CDS.1628, Aliivibrio_sp._A10_bc56__testmultiplegenomes.RAST.CDS.4090, Aliivibrio_sp._A10_bc56__testmultiplegenomes.RAST.CDS.824, Aliivibrio_sp._A10_bc56__testmultiplegenomes.RAST.CDS.548, Aliivibrio_sp._A10_bc56__testmultiplegenomes.RAST.CDS.630, Aliivibrio_sp._A10_bc56__testmultiplegenomes.RAST.CDS.1422, Aliivibrio_sp._A10_bc56__testmultiplegenomes.RAST.CDS.2396, Aliivibrio_sp._A10_bc56__testmultiplegenomes.RAST.CDS.1168, Aliivibrio_sp._A10_bc56__testmultiplegenomes.RAST.CDS.2293, Aliivibrio_sp._A10_bc56__testmultiplegenomes.RAST.CDS.2294, Aliivibrio_sp._A10_bc56__testmultiplegenomes.RAST.CDS.68, Aliivibrio_sp._A10_bc56__testmultiplegenomes.RAST.CDS.1976, Aliivibrio_sp._A10_bc56__testmultiplegenomes.RAST.CDS.2931, Aliivibrio_sp._A10_bc56__testmultiplegenomes.RAST.CDS.1125, Aliivibrio_sp._A10_bc56__testmultiplegenomes.RAST.CDS.3770, Aliivibrio_sp._A10_bc56__testmultiplegenomes.RAST.CDS.1404, Aliivibrio_sp._A10_bc56__testmultiplegenomes.RAST.CDS.1405, Aliivibrio_sp._A10_bc56__testmultiplegenomes.RAST.CDS.596, Aliivibrio_sp._A10_bc56__testmultiplegenomes.RAST.CDS.464